# Cardiolipin Biosynthesis CL(i-13:0/17:0/i-18:0/i-19:0) (SMP0317387)

Organism: Mus musculus
Category: Metabolite Pathway / Metabolic

## Summary
Cardiolipin (CL) is an important component of the inner mitochondrial membrane where it constitutes about 20% of the total lipid composition. It is essential for the optimal function of numerous enzymes that are involved in mitochondrial energy metabolism (Wikipedia). Cardiolipin biosynthesis occurs mainly in the mitochondria, but there also exists an alternative synthesis route for CDP-diacylglycerol that takes place in the endoplasmic reticulum. This second route may supplement this pathway. All membrane-localized enzymes are coloured dark green in the image. First, dihydroxyacetone phosphate (or glycerone phosphate) from glycolysis is used by the cytosolic enzyme glycerol-3-phosphate dehydrogenase [NAD(+)] to synthesize sn-glycerol 3-phosphate. Second, the mitochondrial outer membrane enzyme glycerol-3-phosphate acyltransferase esterifies an acyl-group to the sn-1 position of sn-glycerol 3-phosphate to form 1-acyl-sn-glycerol 3-phosphate (lysophosphatidic acid or LPA). Third, the enzyme 1-acyl-sn-glycerol-3-phosphate acyltransferase converts LPA into phosphatidic acid (PA or 1,2-diacyl-sn-glycerol 3-phosphate) by esterifying an acyl-group to the sn-2 position of the glycerol backbone. PA is then transferred to the inner mitochondrial membrane to continue cardiolipin synthesis. Fourth, magnesium-dependent phosphatidate cytidylyltransferase catalyzes the conversion of PA into CDP-diacylglycerol. Fifth, CDP-diacylglycerol--glycerol-3-phosphate 3-phosphatidyltransferase synthesizes phosphatidylglycerophosphate (PGP). Sixth, phosphatidylglycerophosphatase and protein-tyrosine phosphatase dephosphorylates PGP to form phosphatidylglycerol (PG). Last, cardiolipin synthase catalyzes the synthesis of cardiolipin by transferring a phosphatidyl group from a second CDP-diacylglycerol to PG. It requires a divalent metal cation cofactor.

## Reactions among these elements
1. Dihydroxyacetone phosphate + NADH => Glycerol 3-phosphate + NAD; enzyme: Glycerol-3-phosphate dehydrogenase [NAD(+)], cytoplasmic (Gpd1)
2. Isotridecanoyl-CoA + Glycerol 3-phosphate => Coenzyme A + LysoPA(i-13:0/0:0); enzyme: Glycerol-3-phosphate acyltransferase

## Proteins
Glycerol-3-phosphate dehydrogenase [NAD(+)], cytoplasmic (Gpd1, P13707); Glycerol-3-phosphate dehydrogenase [NAD(+)], cytoplasmic (Gpd1, Q5DTS5); 1-Acyl-sn-glycerol-3-phosphate acyltransferase epsilon (Agpat5, Q9D1E8); 1-acyl-sn-glycerol-3-phosphate acyltransferase epsilon (Agpat5, Q8CGN6); Phosphatidate cytidylyltransferase 2 (Cds2, Q99L43); Phosphatidate cytidylyltransferase 2 (Cds2, Q6NSU1); CDP-diacylglycerol--glycerol-3-phosphate 3-phosphatidyltransferase, mitochondrial (Pgs1, Q8BHF7); CDP-diacylglycerol--glycerol-3-phosphate 3-phosphatidyltransferase, mitochondrial (Pgs1, Q8R4R7); Phosphatidylglycerophosphatase and protein-tyrosine phosphatase 1 (Ptpmt1, Q66GT5); Phosphatidylglycerophosphatase and protein-tyrosine phosphatase 1 (Ptpmt1, Q9D622); Glycerol-3-phosphate acyltransferase; Cardiolipin synthase

## Genes in the diagram
Gpam, Crls1

## Metabolites
CDP-DG(i-18:0/i-19:0); Coenzyme A; Cytidine monophosphate; Cytidine triphosphate; Dihydroxyacetone phosphate; Glycerol 3-phosphate; Heptadecanoyl-CoA; Hydrogen Ion; Isotridecanoyl-CoA; LysoPA(i-13:0/0:0); NAD; NADH; PG(16:0/16:0); Phosphate; Pyrophosphate; Water

## References
PMID 3027100, PMID 3755721, PMID 3015943, PMID 1721057, PMID 16682971, PMID 16141072